ZS_bin_12_pep (JianfengLiu1/Biohydrogen_GEMs_iMeta): Membrane Lipid Metabolism
Organism: an organism or community that the file does not name
3 reactions and 5 genes.
The model file names no subsystems; reactions are grouped by the subsystem or pathway that their identifiers have in BiGG, VMH, KEGG or MetaCyc, so a group may be only a fragment of its pathway.

1. Acetyl-CoA carboxylase, EC 6.4.1.2
   Acetyl-CoA + ATP + Bicarbonate -> ADP + H+ + Malonyl CoA + Phosphate  (cytosol)
   Genes: ZS_bin_12_GM000107 or ZS_bin_12_GM000221 or (ZS_bin_12_GM000107 and ZS_bin_12_GM000221) or (ZS_bin_12_GM000106 and ZS_bin_12_GM000107 and ZS_bin_12_GM000221) or (ZS_bin_12_GM000107 and ZS_bin_12_GM000221 and ZS_bin_12_GM000946)
   Rhea 11308, 11309; KEGG R00742; MetaNetX MNXR95219

2. Acyl-CoA dehydrogenase (butanoyl-CoA), EC 1.3.3.6, 1.3.8.1, 1.3.8.7, 1.3.99.-, 1.3.99.3
   Butanoyl-CoA + FAD -> Crotonoyl-CoA + FADH2  (cytosol)
   Rhea 24004, 24005; KEGG R01175; MetaNetX MNXR95302

3. Acyl-CoA dehydrogenase (butanoyl-CoA)
   Crotonoyl-CoA + FADH2 -> Butanoyl-CoA + FAD  (cytosol)
   Genes: ZS_bin_12_GM000439

Genes: ZS_bin_12_GM000107, ZS_bin_12_GM000221, ZS_bin_12_GM000106, ZS_bin_12_GM000946, ZS_bin_12_GM000439